One subsystem of BY (cumbof/muODE), a genome-scale metabolic model of an organism or community that the file does not name: 6 reactions and 2 genes.

- H2O + Dodecanoyl-ACP → H+ + ACP + ddca in the cytosol. Dodecanoyl-[acyl-carrier-protein] hydrolase (EC 3.1.2.21), encoded by CM170637_1_2975 or CM170637_1_4089.
- H2O + Decanoyl-ACP → H+ + ACP + Decanoate in the cytosol. fatty-acyl-ACP hydrolase (EC 3.1.2.14), no gene assigned.
- H2O + Myristoyl-ACP → H+ + ACP + Myristic acid in the cytosol. fatty-acyl-ACP hydrolase (EC 3.1.2.14), no gene assigned.
- H2O + Octanoyl-ACP → H+ + ACP + octanoate in the cytosol. fatty-acyl-ACP hydrolase (EC 3.1.2.14), no gene assigned.
- H2O + Octadecanoyl-ACP → H+ + ACP + ocdca in the cytosol. fatty-acyl-ACP hydrolase (EC 3.1.2.14), no gene assigned.
- H2O + Stearoyl-[acyl-carrier protein] → H+ + ACP + ocdca in the cytosol. RXN-9548 (EC 3.1.2.14), no gene assigned.

Genes: CM170637_1_2975, CM170637_1_4089

Subsystem: bacterial bioluminescence